Valine, leucine and isoleucine degradation - Arthrobacter sp. ATA002
KEGG pathway arta00280
Organism: Arthrobacter sp. ATA002 (Prokaryotes > Bacteria > Actinomycetota > Arthrobacter)
Genes are placed on KEGG's reference pathway by orthology. The organism may not use every step.
Only part of this genome's gene assignments is listed here.
Class: Metabolism > Amino acid metabolism

Reactions
4-Methyl-2-oxopentanoate + Thiamin diphosphate => 3-Methyl-1-hydroxybutyl-ThPP. 4-Methyl-2-oxopentanoate + Thiamin diphosphate <=> 3-Methyl-1-hydroxybutyl-ThPP + CO2 (R07601, EC 1.2.4.4). Catalysed by 2-oxoisovalerate dehydrogenase E1 component subunit alpha: pdhA (OL239_03950).
3-Methyl-1-hydroxybutyl-ThPP + Enzyme N6-(lipoyl)lysine <=> [Dihydrolipoyllysine-residue (2-methylpropanoyl)transferase] S-(3-methylbutanoyl)dihydrolipoyllysine + Thiamin diphosphate (R07602, EC 1.2.4.4). Catalysed by 2-oxoisovalerate dehydrogenase E1 component subunit alpha: pdhA.
Enzyme N6-(dihydrolipoyl)lysine => Enzyme N6-(lipoyl)lysine. Enzyme N6-(dihydrolipoyl)lysine + NAD+ <=> Enzyme N6-(lipoyl)lysine + NADH + H+ (R07618, EC 1.8.1.4). Catalysed by dihydrolipoyl dehydrogenase: lpdA (OL239_13010).
3-Methylcrotonyl-CoA => 3-Methylglutaconyl-CoA. ATP + 3-Methylcrotonyl-CoA + HCO3- <=> ADP + Orthophosphate + 3-Methylglutaconyl-CoA (R04138, EC 6.4.1.4). Catalysed by 3-methylcrotonyl-CoA carboxylase alpha subunit: OL239_14225.
3-Methyl-2-oxobutanoic acid + Thiamin diphosphate => 2-Methyl-1-hydroxypropyl-ThPP. 3-Methyl-2-oxobutanoic acid + Thiamin diphosphate <=> 2-Methyl-1-hydroxypropyl-ThPP + CO2 (R07599, EC 1.2.4.4). Catalysed by 2-oxoisovalerate dehydrogenase E1 component subunit alpha: pdhA.
2-Methyl-1-hydroxypropyl-ThPP + Enzyme N6-(lipoyl)lysine <=> [Dihydrolipoyllysine-residue (2-methylpropanoyl)transferase] S-(2-methylpropanoyl)dihydrolipoyllysine + Thiamin diphosphate (R07600, EC 1.2.4.4). Catalysed by 2-oxoisovalerate dehydrogenase E1 component subunit alpha: pdhA.
(S)-3-Methyl-2-oxopentanoic acid + Thiamin diphosphate => 2-Methyl-1-hydroxybutyl-ThPP. (S)-3-Methyl-2-oxopentanoic acid + Thiamin diphosphate <=> 2-Methyl-1-hydroxybutyl-ThPP + CO2 (R07603, EC 1.2.4.4). Catalysed by 2-oxoisovalerate dehydrogenase E1 component subunit alpha: pdhA.
Enzyme N6-(lipoyl)lysine + 2-Methyl-1-hydroxybutyl-ThPP => [Dihydrolipoyllysine-residue (2-methylpropanoyl)transferase] S-(2-methylbutanoyl)dihydrolipoyllysine + Thiamin diphosphate. 2-Methyl-1-hydroxybutyl-ThPP + Enzyme N6-(lipoyl)lysine <=> [Dihydrolipoyllysine-residue (2-methylpropanoyl)transferase] S-(2-methylbutanoyl)dihydrolipoyllysine + Thiamin diphosphate (R07604, EC 1.2.4.4). Catalysed by 2-oxoisovalerate dehydrogenase E1 component subunit alpha: pdhA.
L-3-Aminoisobutanoate <=> (S)-Methylmalonate semialdehyde. L-3-Aminoisobutanoate + 2-Oxoglutarate <=> (S)-Methylmalonate semialdehyde + L-Glutamate (R04188, EC 2.6.1.22). Catalysed by 4-aminobutyrate aminotransferase / (S)-3-amino-2-methylpropionate transaminase / 5-aminovalerate transaminase: gabT (OL239_04225).
